Lactobacillus johnsonii NCC 533 (Tjmoutinho/Lactobacillus): Thiamine metabolism
Organism: Lactobacillus johnsonii NCC 533
6 reactions and 5 genes.
The model file names no subsystems; reactions are grouped by the subsystem or pathway that their identifiers have in BiGG, VMH, KEGG or MetaCyc, so a group may be only a fragment of its pathway.

- ATP + Thiamin ⇌ AMP + TPP + H+ in the cytosol. ATP:thiamine diphosphotransferase (EC 2.7.6.2), encoded by 257314_._6_._peg_._1352.
- ATP + H+ + Thiamine phosphate ⇌ ADP + TPP in the cytosol. ATP:thiamin-phosphate phosphotransferase (EC 2.7.4.16), encoded by 257314_._6_._peg_._1073.
- H2O + Thiamin → H+ + Toxopyrimidine + 4-Methyl-5--2-hydroxyethyl-thiazole in the cytosol. Thiamin hydrolase (EC 3.5.99.2), encoded by 257314_._6_._peg_._1824.
- ATP + Toxopyrimidine ⇌ ADP + H+ + 4-Amino-5-phosphomethyl-2-methylpyrimidine in the cytosol. ATP:4-amino-5-hydroxymethyl-2-methylpyrimidine 5-phosphotransferase (EC 2.7.1.49), encoded by 257314_._6_._peg_._1762.
- ATP + H+ + 4-Amino-5-phosphomethyl-2-methylpyrimidine ⇌ ADP + 4-Amino-2-methyl-5-diphosphomethylpyrimidine in the cytosol. ATP:4-amino-2-methyl-5-phosphomethylpyrimidine phosphotransferase (EC 2.7.4.7), encoded by 257314_._6_._peg_._1762.
- Pyruvate + H+ + Glyceraldehyde3-phosphate → CO2 + 1-deoxy-D-xylulose5-phosphate in the cytosol. 1-Deoxy-D-xylulose-5-phosphate pyruvate-lyase (carboxylating) (EC 2.2.1.7), encoded by 257314_._6_._peg_._429.